Metabolism of xenobiotics by cytochrome P450 in Aerococcus urinaehominis
Subsystem of 128944.3 (emmamglass/ProbioticsAndWomensHealth), a genome-scale metabolic model of Aerococcus urinaehominis. It holds 20 reactions and 4 genes.
The model file names no subsystems; reactions are grouped by the subsystem or pathway that their identifiers have in BiGG, VMH, KEGG or MetaCyc, so a group may be only a fragment of its pathway.
Identifiers like rpc:RPC_2974 are KEGG genes, often of other species, which seem to stand in for this genome's matching genes.

1. Trichloroethanol:NAD+ oxidoreductase, EC 1.1.1.1
   Chloral hydrate + NADH + H+ <=> Trichloroethanol + H2O + NAD  (cytosol)
   Genes: rpc:RPC_2974 or auh:AWM75_01675

2. glutathione-S-transferase, EC 2.5.1.18
   2,3-Epoxyaflatoxin B1 + GSH <=> Aflatoxin B1exo-8,9-epoxide-GSH  (cytosol)
   Genes: sar:SAR0971 or abs:AZOBR_p1130155

3. 1,1-Dichloroethylene-Epoxide:Glutathione S-(Chloroepoxyethyl)Transferase [2-(S-Glutathionyl)Acetyl-Chloride-Forming], EC 2.5.1.18
   2,2-Dichlorooxirane + GSH <=> 2-(S-Glutathionyl)acetyl chloride + H+ + Cl-  (cytosol)
   Genes: sar:SAR0971 or abs:AZOBR_p1130155

4. Trichloroethene:Glutathione S-(1,2-Dichlorovinyl)Transferase, EC 2.5.1.18
   TCE + GSH <=> DCVG + H+ + Cl-  (cytosol)
   Genes: sar:SAR0971 or abs:AZOBR_p1130155

5. 2-(S-Glutathionyl)Acetyl-Chloride:Glutathione 2-(S-Glutathionyl)Acetyltransferase, EC 2.5.1.18
   GSH + 2-(S-Glutathionyl)acetyl chloride <=> 2-(S-Glutathionyl)acetyl glutathione + H+ + Cl-  (cytosol)
   Genes: sar:SAR0971 or abs:AZOBR_p1130155

6. Chloroacetyl-Chloride:Glutathione S-Chloroacetyltransferase, EC 2.5.1.18
   Chloroacetyl chloride + GSH <=> S-(2-Chloroacetyl)glutathione + H+ + Cl-  (cytosol)
   Genes: sar:SAR0971 or abs:AZOBR_p1130155

7. 1-Nitro-5-Hydroxy-6-Glutathionyl-5,6-Dihydronaphthalene Glutathione-Lyase (Epoxide-Forming), EC 2.5.1.18
   1-Nitronaphthalene-5,6-oxide + GSH <=> 1-Nitro-5-hydroxy-6-glutathionyl-5,6-dihydronaphthalene  (cytosol)
   Genes: sar:SAR0971 or abs:AZOBR_p1130155

8. 1-Nitro-7-Hydroxy-8-Glutathionyl-7,8-Dihydronaphthalene Glutathione-Lyase (Epoxide-Forming), EC 2.5.1.18
   1-Nitronaphthalene-7,8-oxide + GSH <=> 1-Nitro-7-hydroxy-8-glutathionyl-7,8-dihydronaphthalene  (cytosol)
   Genes: sar:SAR0971 or abs:AZOBR_p1130155

9. 2,3-Dihydro-2-S-Glutathionyl-3-Hydroxy Bromobenzene Glutathione-Lyase (Epoxide-Forming), EC 2.5.1.18
   Bromobenzene-2,3-oxide + GSH <=> 2,3-Dihydro-2-S-glutathionyl-3-hydroxy bromobenzene  (cytosol)
   Genes: sar:SAR0971 or abs:AZOBR_p1130155

10. 7,8-dihydro-7-hydroxy-8-S-glutathionyl-benzo[a]pyrene hydrolase, EC 2.5.1.18
   Benzo[a]pyrene-cis-7,8-dihydrodiol + GSH <=> 7,8-Dihydro-7-hydroxy-8-S-glutathionyl-benzo[a]pyrene + H2O  (cytosol)
   Genes: sar:SAR0971 or abs:AZOBR_p1130155

11. (1S)-Hydroxy-(2S)-Glutathionyl-1,2-Dihydronaphthalene Glutathione-Lyase (Epoxide-Forming), EC 2.5.1.18
   (1S,2R)-Naphthalene epoxide + GSH <=> (1S)-Hydroxy-(2S)-glutathionyl-1,2-dihydronaphthalene  (cytosol)
   Genes: sar:SAR0971 or abs:AZOBR_p1130155

12. S-(2,2-Dichloro-1-Hydroxy)Ethyl-Glutathione 2,2-Dichloroacetaldehyde-Lyase (Glutathione-Forming), EC 2.5.1.18
   2,2-Dichloroacetaldehyde + GSH <=> S-(2,2-Dichloro-1-hydroxy)ethyl glutathione  (cytosol)
   Genes: sar:SAR0971 or abs:AZOBR_p1130155

13. 4,5-Dihydro-4-Hydroxy-5-S-Glutathionyl-Benzo[A]Pyrene Glutathione-Lyase (Epoxide-Forming), EC 2.5.1.18
   Benzo[a]pyrene-4,5-oxide + GSH <=> 4,5-Dihydro-4-hydroxy-5-S-glutathionyl-benzo[a]pyrene  (cytosol)
   Genes: sar:SAR0971 or abs:AZOBR_p1130155

14. 2-Bromoacetaldehyde:Glutathione S-(Formylmethyl)Transferase, EC 2.5.1.18
   2-Bromoacetaldehyde + GSH <=> HBr + S-(Formylmethyl)glutathione + H+  (cytosol)
   Genes: sar:SAR0971 or abs:AZOBR_p1130155

15. 1,2-Dibromoethane:Glutathione Ethylenetransferase, EC 2.5.1.18
   1,2-Dibromoethane + GSH <=> Glutathione episulfonium ion + H+ + 2 HBr  (cytosol)
   Genes: sar:SAR0971 or abs:AZOBR_p1130155

16. (1R)-Glutathionyl-(2R)-Hydroxy-1,2-Dihydronaphthalene Glutathione-Lyase (Epoxide-Forming), EC 2.5.1.18
   GSH + (1S,2R)-Naphthalene epoxide <=> (1R)-Glutathionyl-(2R)-hydroxy-1,2-dihydronaphthalene  (cytosol)
   Genes: sar:SAR0971 or abs:AZOBR_p1130155

17. 3,4-Dihydro-3-Hydroxy-4-S-Glutathionyl Bromobenzene Glutathione-Lyase (Epoxide-Forming), EC 2.5.1.18
   Bromobenzene-3,4-oxide + GSH <=> 3,4-Dihydro-3-hydroxy-4-S-glutathionyl bromobenzene  (cytosol)
   Genes: sar:SAR0971 or abs:AZOBR_p1130155

18. 1-Nitro-5-Glutathionyl-6-Hydroxy-5,6-Dihydronaphthalene Glutathione-Lyase (Epoxide-Forming), EC 2.5.1.18
   GSH + 1-Nitronaphthalene-5,6-oxide <=> 1-Nitro-5-glutathionyl-6-hydroxy-5,6-dihydronaphthalene  (cytosol)
   Genes: sar:SAR0971 or abs:AZOBR_p1130155

19. (1R)-Hydroxy-(2R)-Glutathionyl-1,2-Dihydronaphthalene Glutathione-Lyase (Epoxide-Forming), EC 2.5.1.18
   (1R,2S)-Naphthalene epoxide + GSH <=> (1R)-Hydroxy-(2R)-glutathionyl-1,2-dihydronaphthalene  (cytosol)
   Genes: sar:SAR0971 or abs:AZOBR_p1130155

20. 1-Nitro-7-Glutathionyl-8-Hydroxy-7,8-Dihydronaphthalene Glutathione-Lyase (Epoxide-Forming), EC 2.5.1.18
   GSH + 1-Nitronaphthalene-7,8-oxide <=> 1-Nitro-7-glutathionyl-8-hydroxy-7,8-dihydronaphthalene  (cytosol)
   Genes: sar:SAR0971 or abs:AZOBR_p1130155

Genes: rpc:RPC_2974, auh:AWM75_01675, sar:SAR0971, abs:AZOBR_p1130155